Biosynthesis of cofactors - Streptococcus infantarius subsp. infantarius
KEGG pathway sif01240
Organism: Streptococcus infantarius subsp. infantarius (Prokaryotes > Bacteria > Bacilli > Streptococcus)
The steps and any description are KEGG's general ones. This genome's genes are matched to them by orthology.
Class: Pathway map

Pyrimidine ribonucleotide biosynthesis, UMP => UDP/UTP,CDP/CTP (module M00052, complete in this genome)
Step 1: UMP <=> UDP. ATP + UMP <=> ADP + UDP (R00158, EC 2.7.4.22). Catalysed by uridylate kinase: pyrH (Sinf_1452).
Step 2: UDP <=> UTP. ATP + UDP <=> ADP + UTP (R00156, EC 2.7.4.6). Catalysed by nucleoside-diphosphate kinase: ndk (Sinf_1248).
Step 3: UTP => CTP. ATP + UTP + Ammonia <=> ADP + Orthophosphate + CTP (R00571, EC 6.3.4.2). Catalysed by CTP synthase: pyrG (Sinf_0281). Alternatively: ATP + UTP + L-Glutamine + H2O <=> ADP + Orthophosphate + CTP + L-Glutamate (R00573, EC 6.3.4.2). Catalysed by CTP synthase: pyrG.
Step 4: CTP <=> CDP. ATP + CDP <=> ADP + CTP (R00570, EC 2.7.4.6). Catalysed by nucleoside-diphosphate kinase: ndk.

NAD biosynthesis, aspartate => quinolinate => NAD (module M00115, complete in this genome)
Step 1: L-Aspartate => Iminoaspartate. L-Aspartate + Oxygen <=> Iminoaspartate + Hydrogen peroxide (R00481, EC 1.4.3.16). Catalysed by L-aspartate oxidase: nadB (Sinf_1654).
Step 2: Iminoaspartate => Quinolinate. Quinolinate + 2 H2O + Orthophosphate <=> Iminoaspartate + Glycerone phosphate (R04292, EC 2.5.1.72). Catalysed by quinolinate synthase: nadA (Sinf_1655).
Step 3: Quinolinate => Nicotinate D-ribonucleotide. Nicotinate D-ribonucleotide + Diphosphate + CO2 <=> Quinolinate + 5-Phospho-alpha-D-ribose 1-diphosphate (R03348, EC 2.4.2.19). Catalysed by nicotinate-nucleotide pyrophosphorylase (carboxylating): nadC (Sinf_1653).
Step 4: Nicotinate D-ribonucleotide => Deamino-NAD+. ATP + Nicotinate D-ribonucleotide <=> Diphosphate + Deamino-NAD+ (R03005, EC 2.7.7.18). Catalysed by nicotinate-nucleotide adenylyltransferase: nadD (Sinf_1588).
Step 5: Deamino-NAD+ => NAD+. ATP + Deamino-NAD+ + Ammonia <=> AMP + Diphosphate + NAD+ (R00189, EC 6.3.1.5). Catalysed by NAD+ synthase: nadE (Sinf_0387).

Coenzyme A biosynthesis, pantothenate => CoA (module M00120, complete in this genome)
Step 1: Pantothenate => D-4'-Phosphopantothenate. ATP + Pantothenate <=> ADP + D-4'-Phosphopantothenate (R03018, EC 2.7.1.33). Catalysed by type I pantothenate kinase: coaA (Sinf_0978).
Step 2: D-4'-Phosphopantothenate => (R)-4'-Phosphopantothenoyl-L-cysteine. CTP + D-4'-Phosphopantothenate + L-Cysteine <=> CMP + Diphosphate + (R)-4'-Phosphopantothenoyl-L-cysteine (R04231, EC 6.3.2.5). Catalysed by phosphopantothenate---cysteine ligase (CTP): Sinf_0960.
Step 3: (R)-4'-Phosphopantothenoyl-L-cysteine => Pantetheine 4'-phosphate. (R)-4'-Phosphopantothenoyl-L-cysteine <=> Pantetheine 4'-phosphate + CO2 (R03269, EC 4.1.1.36). Catalysed by phosphopantothenoylcysteine decarboxylase: Sinf_0961.
Step 4: Pantetheine 4'-phosphate => Dephospho-CoA. ATP + Pantetheine 4'-phosphate <=> Diphosphate + Dephospho-CoA (R03035, EC 2.7.7.3). Catalysed by pantetheine-phosphate adenylyltransferase: coaD (Sinf_0445).
Step 5: Dephospho-CoA => CoA. ATP + Dephospho-CoA <=> ADP + CoA (R00130, EC 2.7.1.24). Catalysed by dephospho-CoA kinase: coaE (Sinf_1438).

Adenine ribonucleotide biosynthesis, IMP => ADP,ATP (module M00049, complete in this genome)
Step 1: IMP => N6-(1,2-Dicarboxyethyl)-AMP. GTP + IMP + L-Aspartate <=> GDP + Orthophosphate + N6-(1,2-Dicarboxyethyl)-AMP (R01135, EC 6.3.4.4). Catalysed by adenylosuccinate synthase: purA (Sinf_1854).
Step 2: N6-(1,2-Dicarboxyethyl)-AMP => AMP. N6-(1,2-Dicarboxyethyl)-AMP <=> Fumarate + AMP (R01083, EC 4.3.2.2). Catalysed by adenylosuccinate lyase: purB (Sinf_0037).
Step 3: AMP => ADP. ATP + AMP <=> 2 ADP (R00127, EC 2.7.4.3). Catalysed by adenylate kinase: adk (Sinf_0067).
Step 4: ADP => ATP. ATP + NDP <=> ADP + Nucleoside triphosphate (R00331, EC 2.7.4.6). Catalysed by nucleoside-diphosphate kinase: ndk.

C1-unit interconversion, prokaryotes (module M00140, complete in this genome)
Step 1: Tetrahydrofolate => 5,10-Methylenetetrahydrofolate. 5,10-Methylenetetrahydrofolate + Glycine + H2O <=> Tetrahydrofolate + L-Serine (R00945, EC 2.1.2.1). Catalysed by glycine hydroxymethyltransferase: glyA (Sinf_0841).
Step 2: 5,10-Methylenetetrahydrofolate <=> 5,10-Methenyltetrahydrofolate. 5,10-Methylenetetrahydrofolate + NADP+ <=> 5,10-Methenyltetrahydrofolate + NADPH (R01220, EC 1.5.1.5). Catalysed by methylenetetrahydrofolate dehydrogenase (NADP+) / methenyltetrahydrofolate cyclohydrolase: folD (Sinf_0503).
Step 3: 5,10-Methenyltetrahydrofolate <=> 10-Formyltetrahydrofolate. 5,10-Methenyltetrahydrofolate + H2O <=> 10-Formyltetrahydrofolate + H+ (R01655, EC 3.5.4.9). Catalysed by methylenetetrahydrofolate dehydrogenase (NADP+) / methenyltetrahydrofolate cyclohydrolase: folD.
Step 4: 10-Formyltetrahydrofolate => Tetrahydrofolate. Tetrahydrofolate + Formate + ATP <=> ADP + Orthophosphate + 10-Formyltetrahydrofolate (R00943, EC 6.3.4.3). Catalysed by formate--tetrahydrofolate ligase: fhs (Sinf_0959).

Riboflavin biosynthesis, plants and bacteria, GTP => riboflavin/FMN/FAD (module M00125, partly present)
Step 1: GTP => 2,5-Diamino-6-(5-phospho-D-ribosylamino)pyrimidin-4(3H)-one. GTP + 4 H2O <=> Formate + 2,5-Diamino-6-(5-phospho-D-ribosylamino)pyrimidin-4(3H)-one + 2 Orthophosphate (R00425, EC 3.5.4.25). Catalysed by 3,4-dihydroxy 2-butanone 4-phosphate synthase / GTP cyclohydrolase II: ribA (Sinf_0574).
Step 2: 2,5-Diamino-6-(5-phospho-D-ribosylamino)pyrimidin-4(3H)-one => 5-Amino-6-(5'-phosphoribosylamino)uracil. 2,5-Diamino-6-(5-phospho-D-ribosylamino)pyrimidin-4(3H)-one + H2O <=> 5-Amino-6-(5'-phosphoribosylamino)uracil + Ammonia (R03459, EC 3.5.4.26). Catalysed by diaminohydroxyphosphoribosylaminopyrimidine deaminase / 5-amino-6-(5-phosphoribosylamino)uracil reductase: ribD (Sinf_0572).
Step 3: 5-Amino-6-(5'-phosphoribosylamino)uracil => 5-Amino-6-(5'-phospho-D-ribitylamino)uracil. 5-Amino-6-(5'-phospho-D-ribitylamino)uracil + NADP+ <=> 5-Amino-6-(5'-phosphoribosylamino)uracil + NADPH + H+ (R03458, EC 1.1.1.193). Catalysed by diaminohydroxyphosphoribosylaminopyrimidine deaminase / 5-amino-6-(5-phosphoribosylamino)uracil reductase: ribD.
Step 4: 5-Amino-6-(5'-phospho-D-ribitylamino)uracil => 5-Amino-6-(1-D-ribitylamino)uracil. Reaction R07280. No gene is listed for this step.
Step 5: New starting compound: D-Ribulose 5-phosphate => L-3,4-Dihydroxybutan-2-one 4-phosphate. D-Ribulose 5-phosphate <=> L-3,4-Dihydroxybutan-2-one 4-phosphate + Formate (R07281, EC 4.1.99.12). Catalysed by 3,4-dihydroxy 2-butanone 4-phosphate synthase / GTP cyclohydrolase II: ribA.
Step 6: 5-Amino-6-(1-D-ribitylamino)uracil + L-3,4-Dihydroxybutan-2-one 4-phosphate => 6,7-Dimethyl-8-(D-ribityl)lumazine. 5-Amino-6-(1-D-ribitylamino)uracil + L-3,4-Dihydroxybutan-2-one 4-phosphate <=> 6,7-Dimethyl-8-(D-ribityl)lumazine + 2 H2O + Orthophosphate (R04457, EC 2.5.1.78). Catalysed by 6,7-dimethyl-8-ribityllumazine synthase: ribH (Sinf_0575).
Step 7: 6,7-Dimethyl-8-(D-ribityl)lumazine => Riboflavin. 2 6,7-Dimethyl-8-(D-ribityl)lumazine <=> Riboflavin + 5-Amino-6-(1-D-ribitylamino)uracil (R00066, EC 2.5.1.9). Catalysed by riboflavin synthase: ribE (Sinf_0573).
Step 8: Riboflavin => FMN. ATP + Riboflavin <=> ADP + FMN (R00549, EC 2.7.1.26). Catalysed by riboflavin kinase / FMN adenylyltransferase: ribF (Sinf_0999).
Step 9: FMN => FAD. ATP + FMN <=> Diphosphate + FAD (R00161, EC 2.7.7.2). Catalysed by riboflavin kinase / FMN adenylyltransferase: ribF.

De novo pyrimidine biosynthesis, glutamine (+ PRPP) => UMP (module M00051, partly present)
Step 1: L-Glutamine => Carbamoyl phosphate. 2 ATP + L-Glutamine + HCO3- + H2O <=> 2 ADP + Orthophosphate + L-Glutamate + Carbamoyl phosphate (R00575, EC 6.3.5.5). Catalysed by carbamoyl-phosphate synthase large subunit: pyrAB (Sinf_1150); carbamoyl-phosphate synthase small subunit: pyrAA (Sinf_1151).
Step 2: Carbamoyl phosphate => N-Carbamoyl-L-aspartate. Carbamoyl phosphate + L-Aspartate <=> Orthophosphate + N-Carbamoyl-L-aspartate (R01397, EC 2.1.3.2). Catalysed by aspartate carbamoyltransferase catalytic subunit: pyrB (Sinf_1152).
Step 3: N-Carbamoyl-L-aspartate => (S)-Dihydroorotate. (S)-Dihydroorotate + H2O <=> N-Carbamoyl-L-aspartate (R01993, EC 3.5.2.3). Catalysed by dihydroorotase: pyrC (Sinf_0740).
Step 4: (S)-Dihydroorotate => Orotate. (S)-Dihydroorotate + Fumarate <=> Orotate + Succinate (R01867, EC 1.3.98.1). Catalysed by dihydroorotate dehydrogenase (fumarate): pyrD (Sinf_0520). Alternatively: (S)-Dihydroorotate + NAD+ <=> Orotate + H+ + NADH (R01869, EC 1.3.1.14). Catalysed by dihydroorotate dehydrogenase electron transfer subunit: pyrK (Sinf_0733); dihydroorotate dehydrogenase (NAD+) catalytic subunit: pyrD (Sinf_0734).
Step 5: Orotate + 5-Phospho-alpha-D-ribose 1-diphosphate => Orotidine 5'-phosphate. Orotidine 5'-phosphate + Diphosphate <=> Orotate + 5-Phospho-alpha-D-ribose 1-diphosphate (R01870, EC 2.4.2.10). Catalysed by orotate phosphoribosyltransferase: pyrE (Sinf_0736).
Step 6: Orotidine 5'-phosphate => UMP. Orotidine 5'-phosphate <=> UMP + CO2 (R00965, EC 4.1.1.23). Catalysed by orotidine-5'-phosphate decarboxylase: pyrF (Sinf_0735).

Tetrahydrofolate biosynthesis, mediated by ribA and trpF, GTP => THF (module M00840, partly present)
Step 1: GTP => 2,5-Diamino-6-(5-phospho-D-ribosylamino)pyrimidin-4(3H)-one. Reaction R00425 (ribA), as in step 1 of module M00125.
Step 2: 2,5-Diamino-6-(5-phospho-D-ribosylamino)pyrimidin-4(3H)-one => Dihydroneopterin phosphate. Reaction R11072. No gene is listed for this step.
Step 3: Dihydroneopterin phosphate => 7,8-Dihydroneopterin. Reaction R04621. No gene is listed for this step.
Step 4: 7,8-Dihydroneopterin => 6-(Hydroxymethyl)-7,8-dihydropterin. 7,8-Dihydroneopterin <=> Glycolaldehyde + 6-(Hydroxymethyl)-7,8-dihydropterin (R03504, EC 4.1.2.25). Catalysed by 7,8-dihydroneopterin aldolase/epimerase/oxygenase: folB (Sinf_1064).
Step 5: 6-(Hydroxymethyl)-7,8-dihydropterin => 6-Hydroxymethyl-7,8-dihydropterin diphosphate. ATP + 6-(Hydroxymethyl)-7,8-dihydropterin <=> AMP + 6-Hydroxymethyl-7,8-dihydropterin diphosphate (R03503, EC 2.7.6.3). Catalysed by 2-amino-4-hydroxy-6-hydroxymethyldihydropteridine diphosphokinase: folK (Sinf_1063).
Step 6: From the product of step 4: 6-(Hydroxymethyl)-7,8-dihydropterin => Dihydropteroate. 6-(Hydroxymethyl)-7,8-dihydropterin + 4-Aminobenzoate <=> Dihydropteroate + H2O (R03066, EC 2.5.1.15). Catalysed by dihydropteroate synthase: folP (Sinf_1065).
Step 7: From the product of step 5: 6-Hydroxymethyl-7,8-dihydropterin diphosphate => Dihydropteroate. 6-Hydroxymethyl-7,8-dihydropterin diphosphate + 4-Aminobenzoate <=> Diphosphate + Dihydropteroate (R03067, EC 2.5.1.15). Catalysed by dihydropteroate synthase: folP.
Step 8: Dihydropteroate => Dihydrofolate. ATP + Dihydropteroate + L-Glutamate <=> ADP + Orthophosphate + Dihydrofolate (R02237, EC 6.3.2.12, 6.3.2.17). Catalysed by dihydrofolate synthase / folylpolyglutamate synthase: folC (Sinf_1067), Sinf_1166.
Step 9: Dihydrofolate <=> Tetrahydrofolate. Tetrahydrofolate + NAD+ <=> Dihydrofolate + NADH + H+ (R00936, EC 1.5.1.3). Catalysed by dihydrofolate reductase: dfrA (Sinf_1088). Alternatively: Tetrahydrofolate + NADP+ <=> Dihydrofolate + NADPH + H+ (R00939, EC 1.5.1.3). Catalysed by dihydrofolate reductase: dfrA.

Pimeloyl-ACP biosynthesis, BioC-BioH pathway, malonyl-ACP => pimeloyl-ACP (module M00572, partly present)
Step 1: Malonyl-[acyl-carrier protein] => Malonyl-[acp] methyl ester. Reaction R09543. No gene is listed for this step.
Step 2: Malonyl-[acp] methyl ester => 3-Ketoglutaryl-[acp] methyl ester. Malonyl-[acp] methyl ester + Malonyl-[acyl-carrier protein] <=> 3-Ketoglutaryl-[acp] methyl ester + CO2 + Acyl-carrier protein (R10115, EC 2.3.1.179). Catalysed by 3-oxoacyl-[acyl-carrier-protein] synthase II: fabF (Sinf_0320).
Step 3: 3-Ketoglutaryl-[acp] methyl ester => 3-Hydroxyglutaryl-[acp] methyl ester. 3-Ketoglutaryl-[acp] methyl ester + NADPH + H+ <=> 3-Hydroxyglutaryl-[acp] methyl ester + NADP+ (R10116, EC 1.1.1.100). Catalysed by 3-oxoacyl-[acyl-carrier protein] reductase: fabG (Sinf_0319), fabG (Sinf_1465).
Step 4: 3-Hydroxyglutaryl-[acp] methyl ester => Enoylglutaryl-[acp] methyl ester. 3-Hydroxyglutaryl-[acp] methyl ester <=> Enoylglutaryl-[acp] methyl ester + H2O (R10117, EC 4.2.1.59). Catalysed by 3-hydroxyacyl-[acyl-carrier-protein] dehydratase: fabZ (Sinf_0322).
Step 5: Enoylglutaryl-[acp] methyl ester => Glutaryl-[acp] methyl ester. Reaction R10118. No gene is listed for this step.
Step 6: Glutaryl-[acp] methyl ester => 3-Ketopimeloyl-[acp] methyl ester. Glutaryl-[acp] methyl ester + Malonyl-[acyl-carrier protein] <=> 3-Ketopimeloyl-[acp] methyl ester + CO2 + Acyl-carrier protein (R10119, EC 2.3.1.179). Catalysed by 3-oxoacyl-[acyl-carrier-protein] synthase II: fabF.
Step 7: 3-Ketopimeloyl-[acp] methyl ester => 3-Hydroxypimeloyl-[acp] methyl ester. 3-Ketopimeloyl-[acp] methyl ester + NADPH + H+ <=> 3-Hydroxypimeloyl-[acp] methyl ester + NADP+ (R10120, EC 1.1.1.100). Catalysed by 3-oxoacyl-[acyl-carrier protein] reductase: fabG.
Step 8: 3-Hydroxypimeloyl-[acp] methyl ester => Enoylpimeloyl-[acp] methyl ester. 3-Hydroxypimeloyl-[acp] methyl ester <=> Enoylpimeloyl-[acp] methyl ester + H2O (R10121, EC 4.2.1.59). Catalysed by 3-hydroxyacyl-[acyl-carrier-protein] dehydratase: fabZ.
Step 9: Enoylpimeloyl-[acp] methyl ester => Pimeloyl-[acyl-carrier protein] methyl ester. Reaction R10122. No gene is listed for this step.
Step 10: Pimeloyl-[acyl-carrier protein] methyl ester => Pimeloyl-[acyl-carrier protein]. Reaction R09725. No gene is listed for this step.

Glutathione biosynthesis, glutamate => glutathione (module M00118, partly present)
Step 1: L-Glutamate => gamma-L-Glutamyl-L-cysteine. ATP + L-Glutamate + L-Cysteine <=> ADP + Orthophosphate + gamma-L-Glutamyl-L-cysteine (R00894, EC 6.3.2.2). Catalysed by glutamate---cysteine ligase: Sinf_1855.
Step 2: gamma-L-Glutamyl-L-cysteine => Glutathione. ATP + gamma-L-Glutamyl-L-cysteine + Glycine <=> ADP + Orthophosphate + Glutathione (R00497, EC 6.3.2.3). Catalysed by glutamate---cysteine ligase / glutathione synthase: Sinf_1855.

Further reactions
L-Glutamate => L-Glutamyl-tRNA(Glu). tRNA(Glu) + L-Glutamate + ATP <=> L-Glutamyl-tRNA(Glu) + Diphosphate + AMP (R05578, EC 6.1.1.24). Catalysed by nondiscriminating glutamyl-tRNA synthetase: gltX (Sinf_1827).
Adenylyl-[sulfur-carrier protein] => Thiocarboxy-[sulfur-carrier protein]. [Enzyme]-S-sulfanylcysteine + Adenylyl-[sulfur-carrier protein] + Reduced acceptor <=> AMP + Thiocarboxy-[sulfur-carrier protein] + [Enzyme]-cysteine + Acceptor (R07461, EC 2.8.1.4). Catalysed by tRNA uracil 4-sulfurtransferase: thiI (Sinf_1163).
4-Amino-2-methyl-5-(phosphooxymethyl)pyrimidine => 4-Amino-5-hydroxymethyl-2-methylpyrimidine diphosphate. ATP + 4-Amino-2-methyl-5-(phosphooxymethyl)pyrimidine <=> ADP + 4-Amino-5-hydroxymethyl-2-methylpyrimidine diphosphate (R04509, EC 2.7.4.7). Catalysed by hydroxymethylpyrimidine/phosphomethylpyrimidine kinase: thiD (Sinf_1013).
4-Amino-5-hydroxymethyl-2-methylpyrimidine diphosphate + 2-(2-Carboxy-4-methylthiazol-5-yl)ethyl phosphate => Thiamin monophosphate. 4-Amino-5-hydroxymethyl-2-methylpyrimidine diphosphate + 2-(2-Carboxy-4-methylthiazol-5-yl)ethyl phosphate <=> Thiamin monophosphate + Diphosphate + CO2 (R10712, EC 2.5.1.3). Catalysed by thiamine-phosphate pyrophosphorylase: thiE (Sinf_1011).
D-Fructose 6-phosphate => D-Mannose 6-phosphate. D-Mannose 6-phosphate <=> D-Fructose 6-phosphate (R00772, EC 5.3.1.8). Catalysed by mannose-6-phosphate isomerase: manA (Sinf_0171).
D-Glucose 1-phosphate => UDP-glucose. UTP + D-Glucose 1-phosphate <=> Diphosphate + UDP-glucose (R00289, EC 2.7.7.9). Catalysed by UTP--glucose-1-phosphate uridylyltransferase: galU (Sinf_1835).
2-Oxo-3-hydroxy-4-phosphobutanoate <=> O-Phospho-4-hydroxy-L-threonine. O-Phospho-4-hydroxy-L-threonine + 2-Oxoglutarate <=> 2-Oxo-3-hydroxy-4-phosphobutanoate + L-Glutamate (R05085, EC 2.6.1.52). Catalysed by phosphoserine aminotransferase: serC (Sinf_1475).
Thiamine => Thiamin diphosphate. ATP + Thiamine <=> AMP + Thiamin diphosphate (R00619, EC 2.7.6.2). Catalysed by thiamine pyrophosphokinase: thiN (Sinf_1712).
L-Valine <=> 3-Methyl-2-oxobutanoic acid. L-Valine + 2-Oxoglutarate <=> 3-Methyl-2-oxobutanoic acid + L-Glutamate (R01214, EC 2.6.1.42). Catalysed by branched-chain amino acid aminotransferase: ilvE (Sinf_0744).
L-Aspartate => beta-Alanine. L-Aspartate <=> beta-Alanine + CO2 (R00489, EC 4.1.1.11). Catalysed by aspartate 1-decarboxylase: panD (Sinf_0172).
D-Ribose 5-phosphate + D-Glyceraldehyde 3-phosphate + L-Glutamine => Pyridoxal phosphate. D-Ribose 5-phosphate + D-Glyceraldehyde 3-phosphate + L-Glutamine <=> Pyridoxal phosphate + L-Glutamate + 3 H2O + Orthophosphate (R10089, EC 4.3.3.6). Catalysed by pyridoxal 5'-phosphate synthase pdxS subunit: pdxS (Sinf_1022); pyridoxal 5'-phosphate synthase pdxT subunit: Sinf_1021.
Chorismate => 4-Amino-4-deoxychorismate. Chorismate + L-Glutamine <=> 4-Amino-4-deoxychorismate + L-Glutamate (R01716, EC 2.6.1.85). Catalysed by para-aminobenzoate synthetase / 4-amino-4-deoxychorismate lyase: Sinf_1068.
4-Amino-4-deoxychorismate => 4-Aminobenzoate. 4-Amino-4-deoxychorismate <=> 4-Aminobenzoate + Pyruvate (R05553, EC 4.1.3.38). Catalysed by para-aminobenzoate synthetase / 4-amino-4-deoxychorismate lyase: Sinf_1068.
GTP => 7,8-Dihydroneopterin 3'-triphosphate. GTP + H2O <=> 7,8-Dihydroneopterin 3'-triphosphate + Formate (R00424, EC 3.5.4.16). Catalysed by GTP cyclohydrolase IA: folE (Sinf_1066).
7,8-Dihydroneopterin 3'-triphosphate => 6-Pyruvoyltetrahydropterin. 7,8-Dihydroneopterin 3'-triphosphate <=> 6-Pyruvoyltetrahydropterin + Triphosphate (R04286, EC 4.2.3.12). Catalysed by 6-pyruvoyltetrahydropterin/6-carboxytetrahydropterin synthase: Sinf_1122.
4-Methyl-5-(2-phosphooxyethyl)thiazole + 4-Amino-5-hydroxymethyl-2-methylpyrimidine diphosphate => Thiamin monophosphate. 4-Amino-5-hydroxymethyl-2-methylpyrimidine diphosphate + 4-Methyl-5-(2-phosphooxyethyl)thiazole <=> Diphosphate + Thiamin monophosphate (R03223, EC 2.5.1.3). Catalysed by thiamine-phosphate pyrophosphorylase: thiE.
NAD+ => NADP+. ATP + NAD+ <=> ADP + NADP+ (R00104, EC 2.7.1.23). Catalysed by NAD+ kinase: ppnK (Sinf_0825).
Dihydrofolate <=> Folate. Dihydrofolate + NAD+ <=> Folate + NADH + H+ (R02235, EC 1.5.1.3). Catalysed by dihydrofolate reductase: dfrA.
Folate => Tetrahydrofolate. Tetrahydrofolate + 2 NAD+ <=> Folate + 2 NADH + 2 H+ (R00937, EC 1.5.1.3). Catalysed by dihydrofolate reductase: dfrA.
Tetrahydrofolate <=> THF-L-glutamate. ATP + Tetrahydrofolate + L-Glutamate <=> ADP + Orthophosphate + THF-L-glutamate (R00942, EC 6.3.2.17). Catalysed by dihydrofolate synthase / folylpolyglutamate synthase: folC, Sinf_1166.
Folate => Tetrahydrofolate. Tetrahydrofolate + 2 NADP+ <=> Folate + 2 NADPH + 2 H+ (R00940, EC 1.5.1.3). Catalysed by dihydrofolate reductase: dfrA.
Dihydrofolate <=> Folate. Dihydrofolate + NADP+ <=> Folate + NADPH + H+ (R02236, EC 1.5.1.3). Catalysed by dihydrofolate reductase: dfrA.
Thiamine => 5-(2-Hydroxyethyl)-4-methylthiazole + 4-Amino-5-hydroxymethyl-2-methylpyrimidine. Thiamine + H2O <=> 4-Amino-5-hydroxymethyl-2-methylpyrimidine + 5-(2-Hydroxyethyl)-4-methylthiazole + H+ (R02133, EC 3.5.99.2). Catalysed by thiaminase (transcriptional activator TenA): tenA (Sinf_1014).
4-Amino-5-hydroxymethyl-2-methylpyrimidine => 4-Amino-2-methyl-5-(phosphooxymethyl)pyrimidine. ATP + 4-Amino-5-hydroxymethyl-2-methylpyrimidine <=> ADP + 4-Amino-2-methyl-5-(phosphooxymethyl)pyrimidine (R03471, EC 2.7.1.49). Catalysed by hydroxymethylpyrimidine/phosphomethylpyrimidine kinase: thiD.
5-(2-Hydroxyethyl)-4-methylthiazole => 4-Methyl-5-(2-phosphooxyethyl)thiazole. ATP + 5-(2-Hydroxyethyl)-4-methylthiazole <=> ADP + 4-Methyl-5-(2-phosphooxyethyl)thiazole (R04448, EC 2.7.1.50). Catalysed by hydroxyethylthiazole kinase: thiM (Sinf_1012).
Enzyme N6-(dihydrolipoyl)lysine <=> Enzyme N6-(lipoyl)lysine. Enzyme N6-(dihydrolipoyl)lysine + NAD+ <=> Enzyme N6-(lipoyl)lysine + NADH + H+ (R07618, EC 1.8.1.4). Catalysed by dihydrolipoyl dehydrogenase: Sinf_0851.
Pyridoxal <=> Pyridoxal phosphate. ATP + Pyridoxal <=> ADP + Pyridoxal phosphate (R00174, EC 2.7.1.35). Catalysed by pyridoxine kinase: pdxK (Sinf_0275), Sinf_0954.
L-Methionine => S-Adenosyl-L-methionine. Orthophosphate + Diphosphate + S-Adenosyl-L-methionine <=> ATP + L-Methionine + H2O (R00177, EC 2.5.1.6). Catalysed by S-adenosylmethionine synthetase: metK (Sinf_0599).
Nicotinate => Nicotinate D-ribonucleotide. Nicotinate D-ribonucleotide + Diphosphate + ADP + Orthophosphate <=> Nicotinate + 5-Phospho-alpha-D-ribose 1-diphosphate + ATP + H2O + H+ (R01724, EC 6.3.4.21). Catalysed by nicotinate phosphoribosyltransferase: pncB (Sinf_0386).
Pyridoxine <=> Pyridoxine phosphate. ATP + Pyridoxine <=> ADP + Pyridoxine phosphate (R01909, EC 2.7.1.35). Catalysed by pyridoxine kinase: pdxK, Sinf_0954.
L-Cysteine => [Enzyme]-S-sulfanylcysteine. [Enzyme]-cysteine + L-Cysteine <=> [Enzyme]-S-sulfanylcysteine + L-Alanine (R07460, EC 2.8.1.7). Catalysed by cysteine desulfurase: Sinf_0821.
Octanoic acid => [Lipoyl-carrier protein E2]-N6-octanoyl-L-lysine. ATP + Octanoic acid + Lipoyl-carrier protein E2 <=> [Lipoyl-carrier protein E2]-N6-octanoyl-L-lysine + AMP + Diphosphate (R12429, EC 6.3.1.20). Catalysed by lipoate---protein ligase: Sinf_0854.
7,8-Dihydrobiopterin => Tetrahydrobiopterin. Tetrahydrobiopterin + NADP+ <=> 7,8-Dihydrobiopterin + NADPH + H+ (R11765, EC 1.5.1.3). Catalysed by dihydrofolate reductase: dfrA.
THF-polyglutamate <=> THF-polyglutamate. ATP + THF-polyglutamate(n) + L-Glutamate <=> ADP + Orthophosphate + THF-polyglutamate(n+1) (R04241, EC 6.3.2.17). Catalysed by dihydrofolate synthase / folylpolyglutamate synthase: folC, Sinf_1166.

Modules complete in this genome
Adenine ribonucleotide biosynthesis, IMP => ADP,ATP (M00049)
Pyrimidine ribonucleotide biosynthesis, UMP => UDP/UTP,CDP/CTP (M00052)
C1-unit interconversion, prokaryotes (M00140)
NAD biosynthesis, aspartate => quinolinate => NAD (M00115)
Coenzyme A biosynthesis, pantothenate => CoA (M00120)
Pyridoxal phosphate biosynthesis, R5P + glyceraldehyde-3P + glutamine => pyridoxal-P (M00916)
